# Cardiolipin Biosynthesis CL(15:0/19:0/a-21:0/25:0) (SMP0662600)

Organism: Rattus norvegicus
Category: Metabolite Pathway / Metabolic
Propagated by homology from SMP0222084

## Description
Cardiolipin (CL) is an important component of the inner mitochondrial membrane where it constitutes about 20% of the total lipid composition. It is essential for the optimal function of numerous enzymes that are involved in mitochondrial energy metabolism (Wikipedia). Cardiolipin biosynthesis occurs mainly in the mitochondria, but there also exists an alternative synthesis route for CDP-diacylglycerol that takes place in the endoplasmic reticulum. This second route may supplement this pathway. All membrane-localized enzymes are coloured dark green in the image. First, dihydroxyacetone phosphate (or glycerone phosphate) from glycolysis is used by the cytosolic enzyme glycerol-3-phosphate dehydrogenase [NAD(+)] to synthesize sn-glycerol 3-phosphate. Second, the mitochondrial outer membrane enzyme glycerol-3-phosphate acyltransferase esterifies an acyl-group to the sn-1 position of sn-glycerol 3-phosphate to form 1-acyl-sn-glycerol 3-phosphate (lysophosphatidic acid or LPA). Third, the enzyme 1-acyl-sn-glycerol-3-phosphate acyltransferase converts LPA into phosphatidic acid (PA or 1,2-diacyl-sn-glycerol 3-phosphate) by esterifying an acyl-group to the sn-2 position of the glycerol backbone. PA is then transferred to the inner mitochondrial membrane to continue cardiolipin synthesis. Fourth, magnesium-dependent phosphatidate cytidylyltransferase catalyzes the conversion of PA into CDP-diacylglycerol. Fifth, CDP-diacylglycerol--glycerol-3-phosphate 3-phosphatidyltransferase synthesizes phosphatidylglycerophosphate (PGP). Sixth, phosphatidylglycerophosphatase and protein-tyrosine phosphatase dephosphorylates PGP to form phosphatidylglycerol (PG). Last, cardiolipin synthase catalyzes the synthesis of cardiolipin by transferring a phosphatidyl group from a second CDP-diacylglycerol to PG. It requires a divalent metal cation cofactor.

## References
PMID 15057822, PMID 22673903, PMID 15489334, PMID 15632090